Glycine, serine and threonine metabolism in Pseudoxanthomonas spadix BD-a59
Subsystem of KBase model GCF_000233915.3, a genome-scale metabolic model of Pseudoxanthomonas spadix BD-a59. It holds 25 reactions and 25 genes.
The model file names no subsystems; reactions are grouped by the subsystem or pathway that their identifiers have in BiGG, VMH, KEGG or MetaCyc, so a group may be only a fragment of its pathway.

1. ATP:L-aspartate 4-phosphotransferase (rxn00337_c0), EC 2.7.2.4
   ATP + L-Aspartate <-> ADP + 4-Phospho-L-aspartate  (cytosol)
   Genes: DSC_RS04760 and DSC_RS04885

2. L-Aspartate-4-semialdehyde:NADP+ oxidoreductase (phosphorylating) (rxn01643_c0), EC 1.2.1.11
   NADPH + H+ + 4-Phospho-L-aspartate -> NADP + Phosphate + L-Aspartate4-semialdehyde  (cytosol)
   Genes: DSC_RS05920

3. L-Homoserine:NAD+ oxidoreductase (rxn01301_c0), EC 1.1.1.3
   NAD + L-Homoserine <-> NADH + H+ + L-Aspartate4-semialdehyde  (cytosol)
   Genes: DSC_RS00825 and DSC_RS04885

4. L-Homoserine:NADP+ oxidoreductase (rxn01302_c0), EC 1.1.1.3
   NADP + L-Homoserine <-> NADPH + H+ + L-Aspartate4-semialdehyde  (cytosol)
   Genes: DSC_RS00825 and DSC_RS04885

5. D-Glycerate:NADP+ 2-oxidoreductase (rxn01013_c0), EC 1.1.1.79, 1.1.1.81
   NADP + Glycerate <-> NADPH + H+ + Hydroxypyruvate  (cytosol)
   Genes: DSC_RS05915

6. L-Serine:pyruvate aminotransferase (rxn00422_c0), EC 2.6.1.51
   Pyruvate + L-Serine <-> L-Alanine + Hydroxypyruvate  (cytosol)
   Genes: DSC_RS08680

7. D-Glycerate:NAD+ 2-oxidoreductase (rxn01011_c0), EC 1.1.1.26, 1.1.1.29, 1.1.1.81
   NAD + Glycerate <-> NADH + H+ + Hydroxypyruvate  (cytosol)
   Genes: DSC_RS05915

8. ATP:L-homoserine O-phosphotransferase (rxn01300_c0), EC 2.7.1.39
   ATP + L-Homoserine <-> ADP + H+ + O-Phospho-L-homoserine  (cytosol)
   Genes: DSC_RS04890

9. O-phospho-L-homoserine phosphate-lyase (adding water;L-threonine-forming) (rxn01069_c0), EC 4.2.3.1, 4.2.99.2
   H2O + O-Phospho-L-homoserine -> Phosphate + L-Threonine  (cytosol)
   Genes: DSC_RS04895

10. L-threonine ammonia-lyase (2-oxobutanoate-forming) (rxn00737_c0), EC 4.3.1.19
   L-Threonine -> NH3 + 2-Oxobutyrate  (cytosol)
   Genes: DSC_RS00935

11. L-Threonine:NAD+ oxidoreductase (rxn01068_c0), EC 1.1.1.103
   NAD + L-Threonine <-> NADH + H+ + L-2-Amino-acetoacetate  (cytosol)
   Genes: DSC_RS11475

12. Acetyl-CoA:glycine C-acetyltransferase (rxn00274_c0), EC 2.3.1.29
   Acetyl-CoA + Glycine <-> CoA + L-2-Amino-acetoacetate  (cytosol)
   Genes: DSC_RS11505

13. L-threonine acetaldehyde-lyase (glycine-forming) (rxn00541_c0), EC 4.1.2.5
   L-Threonine <-> Glycine + Acetaldehyde  (cytosol)
   Genes: DSC_RS14340

14. 5,10-Methylenetetrahydrofolate:glycine hydroxymethyltransferase (rxn00692_c0), EC 2.1.2.1
   H2O + Glycine + 5-10-Methylenetetrahydrofolate <-> L-Serine + Tetrahydrofolate  (cytosol)
   Genes: DSC_RS01710

15. L-serine ammonia-lyase (rxn00165_c0), EC 4.2.1.13, 4.3.1.17, 4.3.1.19
   L-Serine -> NH3 + Pyruvate  (cytosol)
   Genes: DSC_RS12255

16. L-serine hydro-lyase [adding 1-C-(indol-3-yl)glycerol 3-phosphate; L-tryptophan and glyceraldehyde-3-phosphate-forming] (rxn01964_c0), EC 4.2.1.20
   L-Serine + Indoleglycerol phosphate -> H2O + L-Tryptophan + Glyceraldehyde3-phosphate  (cytosol)

17. S-aminomethyldihydrolipoylprotein:(6S)-tetrahydrofolate aminomethyltransferase (ammonia-forming) (rxn06600_c0), EC 2.1.2.10
   Tetrahydrofolate + S-Aminomethyldihydrolipoylprotein -> NH3 + 5-10-Methylenetetrahydrofolate + Dihydrolipolprotein  (cytosol)
   Genes: DSC_RS04100 and DSC_RS04105

18. dihydrolipoylprotein:NAD+ oxidoreductase (rxn06493_c0), EC 1.8.1.4
   NAD + Dihydrolipolprotein <-> NADH + H+ + Lipoylprotein  (cytosol)
   Genes: (DSC_RS04105 and DSC_RS06265) or DSC_RS04105

19. glycine:lipoylprotein oxidoreductase (decarboxylating and acceptor-aminomethylating) (rxn06377_c0), EC 1.4.4.2
   Glycine + H+ + Lipoylprotein -> CO2 + S-Aminomethyldihydrolipoylprotein  (cytosol)
   Genes: DSC_RS06265

20. O-phospho-L-serine phosphohydrolase (rxn00420_c0), EC 3.1.3.3
   H2O + phosphoserine -> Phosphate + L-Serine  (cytosol)
   Genes: DSC_RS01280

21. 3-Phospho-D-glycerate:NAD+ 2-oxidoreductase (rxn01101_c0), EC 1.1.1.95
   NAD + 3-Phosphoglycerate <-> NADH + H+ + 3-Phosphonooxypyruvate  (cytosol)
   Genes: DSC_RS08635 and DSC_RS10045

22. 3-Phosphoserine:2-oxoglutarate aminotransferase (rxn02914_c0), EC 2.6.1.52
   2-Oxoglutarate + phosphoserine <-> L-Glutamate + 3-Phosphonooxypyruvate  (cytosol)
   Genes: DSC_RS07845

23. L-cystathionine cysteine-lyase (deaminating; 2-oxobutanoate-forming) (rxn00742_c0), EC 4.4.1.1
   H2O + Cystathionine -> NH3 + L-Cysteine + 2-Oxobutyrate  (cytosol)
   Genes: DSC_RS02310 and DSC_RS01365

24. D-serine ammonia-lyase (rxn00166_c0), EC 4.3.1.18
   D-Serine -> NH3 + Pyruvate  (cytosol)
   Genes: DSC_RS00085

25. choline dehydrogenase (rxn10770_c0), EC 1.1.1.1
   NAD + Choline <-> NADH + H+ + Betaine aldehyde  (cytosol)
   Genes: DSC_RS07820